SRR9206426.asm1 (Gibbons-Lab/2021_microbiome_course_data): Other Amino Acid Metabolism
Organism: an organism or community that the file does not name
3 reactions and 2 genes.
The model file names no subsystems; reactions are grouped by the subsystem or pathway that their identifiers have in BiGG, VMH, KEGG or MetaCyc, so a group may be only a fragment of its pathway.

- Acetamide + H2O => Acetate + Ammonium in the cytosol. Amidase (EC 3.5.1.4), encoded by k141_26_181. Rhea 45048, 45049; KEGG R00321; MetaNetX MNXR95815.
- Choline + Nicotinamide adenine dinucleotide => Betaine aldehyde + H+ + Nicotinamide adenine dinucleotide - reduced in the cytosol. Choline dehydrogenase (EC 1.1.1.1), encoded by k141_47_34. Rhea 33051, 33052; KEGG R08557; MetaNetX MNXR96697.
- H+ + Ammonium hydroxide <=> H2O + Ammonium in the cytosol. NH4OH dissociation, no gene assigned. MetaNetX MNXR101949.

Genes: k141_26_181, k141_47_34